One subsystem of Oxford Tomato Core Model (ljs1002/Shameer-et-al-Predicting-metabolism-during-growth-by-osmotic-cell-expansion), a genome-scale metabolic model of an organism or community that the file does not name: 5 reactions.

reaction | equation | compartment | EC | gene rule | PMID
CDPKIN-RXN:NIL | 0.9 ATP + 0.1 aATP + 0.21 CDP + 0.79 CDP + 0.1 H+ → 0.8 ADP + 0.2 aADP + 0.79 CTP + 0.21 CTP | mitochondrion | 2.7.4.6 | - | -
UDPKIN-RXN:NIL | 0.65 ATP + 0.5 UDP + 0.35 aATP + 0.15 H+ + 0.5 aUDP ⇌ 0.5 aUTP + 0.5 ADP + 0.5 UTP + 0.5 aADP | cytoplasm | 2.7.4.6 | - | -
CDPKIN-RXN:NIL | 0.2 aADP + 0.79 CTP + 0.8 ADP + 0.21 CTP ⇌ 0.1 H+ + 0.21 CDP + 0.1 aATP + 0.79 CDP + 0.9 ATP | plastid | 2.7.4.6 | - | -
CTPSYN-RXN:CTP synthetase | 0.18 UTP + 0.82 UTP + L-Glutamine + 0.1 aATP + 0.9 ATP + H2O → 0.79 CTP + Pi + L-Glutamate + 0.21 CTP + 0.2 aADP + 3.51 H+ + 0.8 ADP | plastid | 6.3.4.2 | - | -
UDPKIN-RXN:NIL | 0.19 aUDP + 0.9 ATP + 1.73 H+ + 0.1 aATP + 0.81 UDP ⇌ 0.8 ADP + 0.2 aADP + 0.18 UTP + 0.82 UTP | plastid | 2.7.4.6 | - | -

Subsystem: pyrimidine ribonucleotides interconversion